Pathway: Riboflavin metabolism - Mycoplasma capricolum subsp. capripneumoniae 9231-Abomsa
KEGG pathway mcac00740
Organism: Mycoplasma capricolum subsp. capripneumoniae 9231-Abomsa (Prokaryotes > Bacteria > Mycoplasmatota > Mycoplasma)
Genes are placed on KEGG's reference pathway by orthology. The organism may not use every step.
Class: Metabolism > Metabolism of cofactors and vitamins

## Reactions
  5-Amino-6-(5'-phospho-D-ribitylamino)uracil => 5-Amino-6-(1-D-ribitylamino)uracil. 5-Amino-6-(5'-phospho-D-ribitylamino)uracil + H2O <=> 5-Amino-6-(1-D-ribitylamino)uracil + Orthophosphate (R07280, EC 3.1.3.104). Catalysed by 5-amino-6-(5-phospho-D-ribitylamino)uracil phosphatase: MCCP01_0200.
  Riboflavin => FMN. ATP + Riboflavin <=> ADP + FMN (R00549, EC 2.7.1.26). Catalysed by riboflavin kinase / FMN adenylyltransferase: ribC_ribF (MCCP01_0080), MCCP01_0399.
  FMN => FAD. ATP + FMN <=> Diphosphate + FAD (R00161, EC 2.7.7.2). Catalysed by riboflavin kinase / FMN adenylyltransferase: ribC_ribF, MCCP01_0399.
